Cell wall biosynthesis in Lactobacillus paracasei subsp paracasei Lpp226
Subsystem of AGORA2 Lactobacillus paracasei subsp paracasei Lpp226, a genome-scale metabolic model of Lactobacillus paracasei subsp paracasei Lpp226, version 2.01. It holds 53 reactions and 41 genes.
Reactions are grouped by the subsystem they have in other AGORA2 strains.

1. dTDP-4-amino-4,6-dideoxy-D-glucose ammonia-lyase(dTDP-3-oxo-4,6-dideoxy-D-glucose-forming) (ADDGAL)
   dTDP-4-amino-4,6-dideoxy-D-galactose <=> dTDP-3-oxo-4,6-dideoxy-D-glucose + Ammonium  (cytoplasm)
   Genes: WP_012490922.1 or LPP226_RS07020

2. R07384 (CDPEAS)
   CMP + 2 H+ + Plasmenylethanolamine <=> 1-Alkenyl-2-acylglycerol + CDP-ethanolamine(1-)  (cytoplasm)
   Genes: LPP226_RS06685 or WP_003565157.1
   MetaNetX MNXR17268

3. CDP-glycerol polyglycerophosphate glycerophosphotransferase (CDPGLYCGPT)
   N-Acetyl-beta-D-mannosaminyl-1,4-N-acetyl-D- glucosaminyldiphosphoundecaprenol + 45 CDPglycerol <=> 45 CMP + 45 H+ + Prenol-45n teichoic acid  (cytoplasm)
   MetaNetX MNXR28650

4. D-alanine-polyphosphoribitol ligase (ALAPGPL)
   45 D-alanine + 45 ATP + Prenol-45n teichoic acid => 45 AMP + 45 H2O + 45 Diphosphate + Prenol-45n teichoic acid-alanine substituted  (cytoplasm)
   Genes: LPP226_RS13125 and LPP226_RS13120 and (LPP226_RS13130 or WP_003564027.1) and LPP226_RS13135
   MetaNetX MNXR28649

5. Teichoic acid D-alanine substituted export (TECAAE)
   Peptidoglycan polymer (n-1 subunits) + Prenol-45n teichoic acid-alanine substituted <=> glycerol teichoic acid (n=45), linked, D-ala substituted + Undecaprenyl phosphate  (cytoplasm)
   MetaNetX MNXR28654

6. UDP-N-acetylglucosamine:undecaprenylphosphate N-acetylglucosamine -1-phosphate transferase (ACGAMT), EC 2.7.8.33
   UDP-N-acetyl-alpha-D-glucosamine(2-) + Undecaprenyl phosphate => UMP + Undecaprenyl diphospho N-acetyl-glucosamine  (cytoplasm)
   MetaNetX MNXR81467

7. Minor teichoic acid synthesis (n=30) (TECA4S)
   H2O + 30 UDP-N-acetyl-D-galactosamine(2-) + 30 UDPglucose <=> minor teichoic acid (acetylgalactosamine glucose phosphate, n=30) + 30 UDP + 30 UMP  (cytoplasm)
   MetaNetX MNXR84311

8. teichuronic acid n=45 unlinked GalNAc-GlcA repeated (TEICH45)
   45 UDP-N-acetyl-D-galactosamine(2-) + 45 UDP-D-glucuronate <=> 45 H+ + teichuronic acid (GlcA + GalNac, 45 repeating unit) + 45 UDP + 45 UMP  (cytoplasm)
   Genes: unknown genes and LPP226_RS11750 and unknown gene
   MetaNetX MNXR67395

9. phospho-N-acetylmuramoyl-pentapeptide-transferase (gamma-glutamate) (PAPPT2), EC 2.7.8.13
   UDP-N-acetylmuramoyl-L-alanyl-gamma-D-glutamyl-L-lysyl-D-alanyl-D-alanine + Undecaprenyl phosphate => Undecaprenyl-diphospho-N-acetylmuramoyl-L-alanyl-gamma-D-glutamyl-L-lysyl-D-alanyl-D-alanine + UMP  (cytoplasm)
   Genes: LPP226_RS06685 or WP_003565157.1
   MetaNetX MNXR55822

10. UDP-N-acetylglucosamine-N-acetylmuramyl-(pentapeptide)pyrophosphoryl-undecaprenol N-acetylglucosamine transferase (UAGPT2), EC 2.4.1.227
   Undecaprenyl-diphospho-N-acetylmuramoyl-L-alanyl-gamma-D-glutamyl-L-lysyl-D-alanyl-D-alanine + UDP-N-acetyl-alpha-D-glucosamine(2-) => H+ + Undecaprenyl-diphospho-N-acetylmuramoyl-(N-acetylglucosamine)-L-alanyl-gamma-D-glutamyl-L-lysyl-D-alanyl-D-alanine + UDP  (cytoplasm)
   Genes: LPP226_RS05535 or WP_003570121.1
   MetaNetX MNXR55984

11. glutamine synthetase (uaaGgla) (GLNSP2), EC 6.3.1.2
   ATP + Ammonium + Undecaprenyl-diphospho-N-acetylmuramoyl-(N-acetylglucosamine)-L-alanyl-gamma-D-glutamyl-L-lysyl-D-alanyl-D-alanine => ADP + H+ + phosphate + Undecaprenyl-diphospho-N-acetylmuramoyl-(N-acetylglucosamine)-L-alanyl-D-isoglutaminyl-L-lysyl-D-alanyl-D-alanine  (cytoplasm)
   Genes: LPP226_RS04915
   MetaNetX MNXR83020

12. phospho-N-acetylmuramoyl-pentapeptide-transferase (meso-2,6-diaminopimelate) (PAPPT3), EC 2.7.8.13
   Undecaprenyl phosphate + UDP-N-acetylmuramoyl-L-alanyl-D-glutamyl-meso-2,6-diaminopimeloyl-D-alanyl-D-alanine => Undecaprenyl-diphospho-N-acetylmuramoyl-L-alanyl-D-glutamyl-meso-2,6-diaminopimeloyl-D-alanyl-D-alanine + UMP  (cytoplasm)
   Genes: WP_003565157.1 or LPP226_RS06685
   MetaNetX MNXR4101

13. UDP-N-acetylglucosamine-N-acetylmuramyl-(pentapeptide)pyrophosphoryl-undecaprenol N-acetylglucosamine transferase (UAGPT3), EC 2.4.1.227
   UDP-N-acetyl-alpha-D-glucosamine(2-) + Undecaprenyl-diphospho-N-acetylmuramoyl-L-alanyl-D-glutamyl-meso-2,6-diaminopimeloyl-D-alanyl-D-alanine => H+ + Undecaprenyl-diphospho-N-acetylmuramoyl-(N-acetylglucosamine)-L-ala-D-glu-meso-2,6-diaminopimeloyl-D-ala-D-ala + UDP  (cytoplasm)
   Genes: LPP226_RS05535 or WP_003570121.1
   MetaNetX MNXR55985

14. glutamine synthetase (uaagmda) (GLNSP3), EC 6.3.1.2
   ATP + Ammonium + Undecaprenyl-diphospho-N-acetylmuramoyl-(N-acetylglucosamine)-L-ala-D-glu-meso-2,6-diaminopimeloyl-D-ala-D-ala => ADP + H+ + phosphate + Undecaprenyl-diphospho-N-acetylmuramoyl-(N-acetylglucosamine)-L-alanyl-D-glutaminyl-meso-2,6-diaminopimeloyl-D-alanyl-D-alanine  (cytoplasm)
   Genes: LPP226_RS04915
   MetaNetX MNXR83021

15. Peptidoglycan subunit synthesis (PEPGLY)
   Peptidoglycan polymer (n-1 subunits) + H+ + Undecaprenyl-diphospho-N-acetylmuramoyl-(N-acetylglucosamine)-L-ala-D-glu-meso-2,6-diaminopimeloyl-D-ala-D-ala => Peptidoglycan polymer (n subunits) + CO2 + Undecaprenyl diphosphate  (cytoplasm)
   Genes: LPP226_RS10140 or WP_016388803.1 or LPP226_RS04590 or LPP226_RS0113320
   MetaNetX MNXR67415

16. undecaprenyl-diphosphatase (UDCPDP), EC 3.6.1.27
   H2O + Undecaprenyl diphosphate => H+ + phosphate + Undecaprenyl phosphate  (cytoplasm)
   Genes: WP_014566471.1 or LPP226_RS07905
   MetaNetX MNXR55989

17. Teichoic acid glucose substituted export (TECAGE)
   Peptidoglycan polymer (n-1 subunits) + Prenol-45n teichoic acid-glucose substituted <=> glycerol teichoic acid (n=45), linked, glucose substituted + Undecaprenyl phosphate  (cytoplasm)
   MetaNetX MNXR28653

18. Teichoic acid unsubstituted export (TECAUE)
   Peptidoglycan polymer (n-1 subunits) + Prenol-45n teichoic acid <=> glycerol teichoic acid (n=45), linked, unsubstituted + Undecaprenyl phosphate  (cytoplasm)
   MetaNetX MNXR28652

19. Polyglycerol-phosphate alpha-glucosyltransferase (PGPGT)
   Prenol-45n teichoic acid + 45 UDPglucose <=> 45 H+ + Prenol-45n teichoic acid-glucose substituted + 45 UDP  (cytoplasm)
   Genes: LPP226_RS01335 or LPP226_RS01330 or WP_012491271.1 or WP_012491270.1
   MetaNetX MNXR80491

20. Ethanolamine ammonia-lyase (ETHAAL), EC 4.3.1.7
   Ethanolamine => Acetaldehyde + Ammonium  (cytoplasm)
   Genes: WP_012491420.1 or LPP226_RS10275
   Rhea 15316; KEGG R00749; MetaNetX MNXR97968

21. glucosamine-1-phosphate N-acetyltransferase (G1PACT), EC 2.3.1.157
   Acetyl-CoA + D-Glucosamine 1-phosphate => N-Acetyl-D-glucosamine 1-phosphate + CoA + H+  (cytoplasm)
   Genes: 1256226.3.2732_5_4.peg
   MetaNetX MNXR2417

22. glutamine synthetase (uaaAgld) (GLNSP1), EC 6.3.1.2
   ATP + Ammonium + Undecaprenyl-diphospho-N-acetylmuramoyl-(N-acetylglucosamine)-L-alanyl-D-glutamyl-L-lysyl-D-alanyl-D-alanine => ADP + H+ + phosphate + Undecaprenyl-diphospho-N-acetylmuramoyl-(N-acetylglucosamine)-L-alanyl-D-glutaminyl-L-lysyl-D-alanyl-D-alanine  (cytoplasm)
   Genes: LPP226_RS04915
   MetaNetX MNXR83019

23. Hexadecanoyl(palmitoyl)-glycerol-3-phosphate O-acyltransferase (HDG3PACT)
   Glycerol 3-phosphate + fa6coa,Iso-C16:0 CoA Isohexadecanoyl-CoA <=> 1-hexadecanoyl-sn-glycerol 3-phosphate + CoA  (cytoplasm)
   Genes: WP_003565428.1 or (LPP226_RS05090 and LPP226_RS09535)
   MetaNetX MNXR80496

24. phosphoglucosamine mutase (PGAMT), EC 5.4.2.10
   D-Glucosamine 1-phosphate <=> D-Glucosamine 6-phosphate  (cytoplasm)
   Genes: 1256226.3.1720_3.peg or 1256226.3.964_3.peg
   MetaNetX MNXR4183

25. Stearoyl-glycerol-3-phosphate O-acyltransferase (SGAT)
   Glycerol 3-phosphate + Stearoyl-CoA (n-C18:0CoA) => 1-octadecanoyl-sn-glycerol 3-phosphate + CoA  (cytoplasm)
   Genes: WP_003565428.1 or (LPP226_RS05090 and LPP226_RS09535)
   MetaNetX MNXR92341

26. Tetradecanoyl-CoA(myristoyl)-glycerol-3-phosphate O-acyltransferase (TDG3PACT)
   Glycerol 3-phosphate + Tetradecanoyl-CoA (n-C14:0CoA) <=> 1-tetradecanoyl-sn-glycerol 3-phosphate + CoA  (cytoplasm)
   Genes: WP_003565428.1 or (LPP226_RS09535 and LPP226_RS05090)
   MetaNetX MNXR28660

27. DTDP-4-Dehydrorhamnose 3, 5-Epimerase (TDPDRE), EC 5.1.3.13
   dTDP-4-dehydro-6-deoxy-alpha-D-glucose(2-) => dTDP-4-dehydro-6-deoxy-L-mannose(2-)  (cytoplasm)
   Genes: WP_003575756.1 or LPP226_RS00445
   MetaNetX MNXR74752

28. Myristoyl-lipoteichoic acid synthesis n=24 linked glucose substituted (TECA2S140)
   Myristoyllipoteichoic acid (n=24), linked, unsubstituted + 24 UDPglucose <=> 24 H+ + Myristoyllipoteichoic acid (n=24), linked, glucose substituted + 24 UDP  (cytoplasm)
   Genes: LPP226_RS01335 or WP_012491271.1 or WP_012491270.1 or LPP226_RS01330
   MetaNetX MNXR80535

29. Palmitoyl-lipoteichoic acid synthesis n=24 linked glucose substituted (TECA2S160)
   Palmitoyllipoteichoic acid (n=24), linked, unsubstituted + 24 UDPglucose <=> 24 H+ + Palmitoyllipoteichoic acid (n=24), linked, glucose substituted + 24 UDP  (cytoplasm)
   Genes: LPP226_RS01330 or WP_012491270.1 or WP_012491271.1 or LPP226_RS01335
   MetaNetX MNXR80534

30. Stearoyl-lipoteichoic acsd synthesis n=24 linked glucose substituted (TECA2S180)
   Stearoyllipoteichoic acid (n=24), linked, unsubstituted + 24 UDPglucose <=> 24 H+ + Stearoyllipoteichoic acid (n=24), linked, glucose substituted + 24 UDP  (cytoplasm)
   Genes: LPP226_RS01330 or WP_012491270.1 or WP_012491271.1 or LPP226_RS01335
   MetaNetX MNXR80536

31. Anteisopentadecanoyl-lipoteichoic acid synthesis n=24 linked glucose substituted (TECA2SAI15)
   Anteisopentadecanoyllipoteichoic acid (n=24), linked, unsubstituted + 24 UDPglucose <=> Anteisopentadecanoyllipoteichoic acid (n=24), linked, glucose substituted + 24 H+ + 24 UDP  (cytoplasm)
   Genes: LPP226_RS01335 or LPP226_RS01330 or WP_012491271.1 or WP_012491270.1
   MetaNetX MNXR80541

32. Anteisoheptadecanoyl-lipoteichoic acid synthesis n=24 linked glucose substituted (TECA2SAI17)
   Anteisoheptadecanoyllipoteichoic acid (n=24), linked, unsubstituted + 24 UDPglucose <=> Anteisoheptadecanoyllipoteichoic acid (n=24), linked, glucose substituted + 24 H+ + 24 UDP  (cytoplasm)
   Genes: WP_012491270.1 or WP_012491271.1 or LPP226_RS01330 or LPP226_RS01335
   MetaNetX MNXR80538

33. Isotetradecanoyl-lipoteichoic acid synthesis n=24 linked glucose substituted (TECA2SI14)
   Isotetradecanoyllipoteichoic acid (n=24), linked, unsubstituted + 24 UDPglucose <=> 24 H+ + Isotetradecanoyllipoteichoic acid (n=24), linked, glucose substituted + 24 UDP  (cytoplasm)
   Genes: WP_012491270.1 or WP_012491271.1 or LPP226_RS01330 or LPP226_RS01335
   MetaNetX MNXR80539

34. Isopentadecanoyl-lipoteichoic acid synthesis n=24 linked glucose substituted (TECA2SI15)
   Isopentadecanoyllipoteichoic acid (n=24), linked, unsubstituted + 24 UDPglucose <=> 24 H+ + Isopentadecanoyllipoteichoic acid (n=24), linked, glucose substituted + 24 UDP  (cytoplasm)
   Genes: LPP226_RS01335 or WP_012491271.1 or WP_012491270.1 or LPP226_RS01330
   MetaNetX MNXR80540

35. Isohexadecanoyl-lipoteichoic acid synthesis n=24 linked glucose substituted (TECA2SI16)
   Isohexadecanoyllipoteichoic acid (n=24), linked, unsubstituted + 24 UDPglucose <=> 24 H+ + Isohexadecanoyllipoteichoic acid (n=24), linked, glucose substituted + 24 UDP  (cytoplasm)
   Genes: LPP226_RS01330 or WP_012491270.1 or WP_012491271.1 or LPP226_RS01335
   MetaNetX MNXR80542

36. Isoheptadecanoyl-lipoteichoic acid synthesis n=24 linked glucose substituted (TECA2SI17)
   Isoheptadecanoyllipoteichoic acid (n=24), linked, unsubstituted + 24 UDPglucose <=> 24 H+ + Isoheptadecanoyllipoteichoic acid (n=24), linked, glucose substituted + 24 UDP  (cytoplasm)
   Genes: WP_012491271.1 or WP_012491270.1 or LPP226_RS01330 or LPP226_RS01335
   MetaNetX MNXR80537

37. Myristoyl-lipoteichoic acid synthesis n=24 unlinked D-alanine substituted (TECA3S140)
   24 D-alanine + 24 ATP + Myristoyllipoteichoic acid (n=24), linked, unsubstituted => 24 AMP + 24 H2O + Myristoyllipoteichoic acid (n=24), linked, D-alanine substituted + 24 Diphosphate  (cytoplasm)
   Genes: LPP226_RS13135
   MetaNetX MNXR94336

38. Palmitoyl-lipoteichoic acid synthesis n=24 unlinked D-alanine substituted (TECA3S160)
   24 D-alanine + 24 ATP + Palmitoyllipoteichoic acid (n=24), linked, unsubstituted => 24 AMP + 24 H2O + Palmitoyllipoteichoic acid (n=24), linked, D-alanine substituted + 24 Diphosphate  (cytoplasm)
   Genes: LPP226_RS13135
   MetaNetX MNXR28773

39. Stearoyl-lipoteichoic acid synthesis n=24 unlinked D-alanine substituted (TECA3S180)
   24 D-alanine + 24 ATP + Stearoyllipoteichoic acid (n=24), linked, unsubstituted => 24 AMP + 24 H2O + 24 Diphosphate + Stearoyllipoteichoic acid (n=24), linked, D-alanine substituted  (cytoplasm)
   Genes: LPP226_RS13135
   MetaNetX MNXR28775

40. Anteisopentadecanoyl-lipoteichoic acid synthesis n=24 unlinked D-alanine substituted (TECA3SAI15)
   Anteisopentadecanoyllipoteichoic acid (n=24), linked, unsubstituted + 24 D-alanine + 24 ATP => Anteisopentadecanoyllipoteichoic acid (n=24), linked, D-alanine substituted + 24 AMP + 24 H2O + 24 Diphosphate  (cytoplasm)
   Genes: LPP226_RS13135
   MetaNetX MNXR80543

41. Anteisoheptadecanoyl-lipoteichoic acid synthesis n=24 unlinked D-alanine substituted (TECA3SAI17)
   Anteisoheptadecanoyllipoteichoic acid (n=24), linked, unsubstituted + 24 D-alanine + 24 ATP => Anteisoheptadecanoyllipoteichoic acid (n=24), linked, D-alanine substituted + 24 AMP + 24 H2O + 24 Diphosphate  (cytoplasm)
   Genes: LPP226_RS13135
   MetaNetX MNXR28777

42. Isotetradecanoyl-lipoteichoic acid synthesis n=24 unlinked D-alanine substituted (TECA3SI14)
   24 D-alanine + 24 ATP + Isotetradecanoyllipoteichoic acid (n=24), linked, unsubstituted => 24 AMP + 24 H2O + Isotetradecanoyllipoteichoic acid (n=24), linked, D-alanine substituted + 24 Diphosphate  (cytoplasm)
   Genes: LPP226_RS13135
   MetaNetX MNXR28778

43. Isopentadecanoyl-lipoteichoic acid synthesis n=24 unlinked D-alanine substituted (TECA3SI15)
   24 D-alanine + 24 ATP + Isopentadecanoyllipoteichoic acid (n=24), linked, unsubstituted => 24 AMP + 24 H2O + Isopentadecanoyllipoteichoic acid (n=24), linked, D-alanine substituted + 24 Diphosphate  (cytoplasm)
   Genes: LPP226_RS13135
   MetaNetX MNXR28779

44. Isohexadecanoyl-lipoteichoic acid synthesis n=24 unlinked D-alanine substituted (TECA3SI16)
   24 D-alanine + 24 ATP + Isohexadecanoyllipoteichoic acid (n=24), linked, unsubstituted => 24 AMP + 24 H2O + Isohexadecanoyllipoteichoic acid (n=24), linked, D-alanine substituted + 24 Diphosphate  (cytoplasm)
   Genes: LPP226_RS13135
   MetaNetX MNXR28781

45. Isoheptadecanoyl-lipoteichoic acid synthesis n=24 unlinked D-alanine substituted (TECA3SI17)
   24 D-alanine + 24 ATP + Isoheptadecanoyllipoteichoic acid (n=24), linked, unsubstituted => 24 AMP + 24 H2O + Isoheptadecanoyllipoteichoic acid (n=24), linked, D-alanine substituted + 24 Diphosphate  (cytoplasm)
   Genes: LPP226_RS13135
   MetaNetX MNXR28776

46. UDP-N-acetylenolpyruvoylglucosamine reductase (UAPGR), EC 1.1.1.158
   H+ + NADPH + UDP-N-acetyl-3-O-(1-carboxyvinyl)-D-glucosamine => NADP+ + UDP-N-acetylmuramate  (cytoplasm)
   Genes: LPP226_RS05890 or WP_011674346.1
   MetaNetX MNXR55988

47. UDP-N-acetylmuramoyl-L-alanine synthetase (UAMAS), EC 6.3.2.8
   L-alanine + ATP + UDP-N-acetylmuramate => ADP + H+ + phosphate + UDP-N-acetylmuramoyl-L-alanine  (cytoplasm)
   Genes: LPP226_RS04660
   MetaNetX MNXR55986

48. UDP-N-acetylmuramoyl-L-alanyl-D-glutamate synthetase (UAMAGS), EC 6.3.2.9
   ATP + D-Glutamate + UDP-N-acetylmuramoyl-L-alanine => ADP + H+ + phosphate + UDP-N-acetylmuramoyl-L-alanyl-D-glutamate  (cytoplasm)
   Genes: WP_016388878.1 or LPP226_RS06680
   MetaNetX MNXR5205

49. UDP-N-acetylmuramoyl-L-alanyl-D-glutamate:L-lysine ligase (AMAGLL)
   ATP + L-lysine + UDP-N-acetylmuramoyl-L-alanyl-D-glutamate <=> ADP + H+ + phosphate + UDP-N-acetylmuramoyl-L-alanyl-alpha-D-glutamyl-L-lysine  (cytoplasm)
   Genes: WP_003569255.1 or LPP226_RS12855

50. UDP-N-acetylmuramoyl-L-alanyl-D-glutamyl-meso-2,6-diaminopimelate synthetase (UAAGDS), EC 6.3.2.13
   meso-2,6-Diaminoheptanedioate + ATP + UDP-N-acetylmuramoyl-L-alanyl-D-glutamate => ADP + H+ + phosphate + UDP-N-acetylmuramoyl-L-alanyl-D-gamma-glutamyl-meso-2,6-diaminopimelate  (cytoplasm)
   MetaNetX MNXR5186

51. UDP-N-acetylmuramoyl-L-alanyl-D-glutamyl-meso-2,6-diaminopimeloyl-D-alanyl-D-alanine synthetase (UGMDDS), EC 6.3.2.15
   D-Alanyl-D-alanine + ATP + UDP-N-acetylmuramoyl-L-alanyl-D-gamma-glutamyl-meso-2,6-diaminopimelate => ADP + H+ + phosphate + UDP-N-acetylmuramoyl-L-alanyl-D-glutamyl-meso-2,6-diaminopimeloyl-D-alanyl-D-alanine  (cytoplasm)
   MetaNetX MNXR5251

52. UDP-N-acetylmuramate:NADP+ oxidoreductase (UAPGRx)
   H+ + NADH + UDP-N-acetyl-3-O-(1-carboxyvinyl)-D-glucosamine => NAD+ + UDP-N-acetylmuramate  (cytoplasm)
   Genes: WP_011674346.1

53. Undecaprenyl diphosphate synthase (UDCPDPS), EC 2.5.1.31
   Farnesyl diphosphate + 8 Isopentenyl diphosphate => 8 Diphosphate + Undecaprenyl diphosphate  (cytoplasm)
   Genes: LPP226_RS08575
   MetaNetX MNXR55990

Genes: WP_012490922.1, LPP226_RS07020, LPP226_RS13125, LPP226_RS13120, LPP226_RS13130, WP_003564027.1, LPP226_RS13135, WP_003569255.1, LPP226_RS12855, LPP226_RS06685, WP_003565157.1, WP_012491420.1, LPP226_RS10275, 1256226.3.2732_5_4.peg, LPP226_RS04915, WP_003565428.1, LPP226_RS05090, LPP226_RS09535, LPP226_RS10140, WP_016388803.1, LPP226_RS04590, LPP226_RS0113320, 1256226.3.1720_3.peg, 1256226.3.964_3.peg, LPP226_RS01335, LPP226_RS01330, WP_012491271.1, WP_012491270.1, WP_003575756.1, LPP226_RS00445, LPP226_RS11750, LPP226_RS05535, WP_003570121.1, WP_016388878.1, LPP226_RS06680, LPP226_RS04660, LPP226_RS05890, WP_011674346.1, WP_014566471.1, LPP226_RS07905, LPP226_RS08575